Fructose and mannose metabolism in Saccharomyces cerevisiae S288C
Subsystem of Model Exported from COBRA Toolbox (hongzhonglu/yeast_GEM_multi_omics_analysis), a genome-scale metabolic model of Saccharomyces cerevisiae S288C. It holds 6 reactions and 7 genes.

1. mannose-1-phosphate guanylyltransferase
   D-mannose 1-phosphate + GTP + H+ -> diphosphate + GDP-alpha-D-mannose  (cytoplasm)
   Genes: PSA1 [YDL055C]

2. phosphomannomutase
   D-mannose 1-phosphate <-> D-mannose 6-phosphate  (cytoplasm)
   Genes: SEC53 [YFL045C]

3. mannose-6-phosphate isomerase
   D-mannose 6-phosphate <-> D-fructose 6-phosphate  (cytoplasm)
   Genes: PMI40 [YER003C]
   Note: alternative MetaNetX ID MNXR124423 (PR #220)

4. 6-phosphofructo-2-kinase
   ATP + D-fructose 6-phosphate -> ADP + beta-D-fructose 2,6-bisphosphate + H+  (cytoplasm)
   Genes: PFK26 [YIL107C] or PFK27 [YOL136C]

5. fructose-1-phosphate kinase
   ATP + D-fructose 1-phosphate -> ADP + D-fructose 1,6-bisphosphate + H+  (cytoplasm)

6. D-glyceraldehyde kinase
   ATP + D-glyceraldehyde -> ADP + glyceraldehyde 3-phosphate + H+  (cytoplasm)
   Genes: DAK1 [YML070W] or DAK2 [YFL053W]
   Note: New rxns from databases curation (PR #304)